Lysine biosynthesis in Limosilactobacillus reuteri
Subsystem of Lactobacillus reuteri strain 117r (Tjmoutinho/Lactobacillus), a genome-scale metabolic model of Limosilactobacillus reuteri. It holds 7 reactions and 4 genes.
The model file names no subsystems; reactions are grouped by the subsystem or pathway that their identifiers have in BiGG, VMH, KEGG or MetaCyc, so a group may be only a fragment of its pathway.

reaction | equation | compartment | EC | gene rule | PMID
rxn01972_c: N6-Acetyl-LL-2,6-diaminoheptanedioate amidohydrolase | H2O + N-acetyl-LL-2,6-diaminopimelate ⇌ Acetate + LL-2,6-Diaminopimelate | cytosol | 3.5.1.47 | 1598_._324_._peg_._2065 | -
rxn01974_c: LL-2,6-Diaminoheptanedioate 2-epimerase | LL-2,6-Diaminopimelate ⇌ meso-2,6-Diaminopimelate | cytosol | 5.1.1.7 | 1598_._324_._peg_._2069 | -
rxn00313_c: meso-2,6-diaminoheptanedioate carboxy-lyase (L-lysine-forming) | H+ + meso-2,6-Diaminopimelate ⇌ CO2 + L-Lysine | cytosol | 4.1.1.20 | 1598_._324_._peg_._2067 | -
rxn02011_c: UDP-N-acetylmuramoyl-L-alanyl-D-glutamate:(L)-meso-2,6-diaminoheptanedioate gamma-ligase (ADP-forming) | ATP + meso-2,6-Diaminopimelate + UDP-N-acetylmuramoyl-L-alanyl-D-glutamate → ADP + Phosphate + H+ + UDP-N-acetylmuramoyl-L-alanyl-D-gamma-glutamyl-meso-2-6-diaminopimelate | cytosol | 6.3.2.13 | - | -
rxn03164_c: UDP-N-acetylmuramoyl-L-alanyl-D-glutamyl-meso-2,6-diaminoheptanedioate:D-alanyl-D-alanine ligase(ADP-forming) | ATP + Ala-Ala + UDP-N-acetylmuramoyl-L-alanyl-D-gamma-glutamyl-meso-2-6-diaminopimelate → ADP + Phosphate + H+ + UDP-N-acetylmuramoyl-L-alanyl-D-glutamyl-6-carboxy-L-lysyl-D-alanyl- D-alanine | cytosol | 6.3.2.10, 6.3.2.15 | - | -
rxn03012_c: rxn03012 | L-2-Amino-6-oxopimelate → H2O + H+ + tetrahydrodipicolinate | cytosol | 3.5.99.- | - | -
rxn03030_c: Acetyl-CoA:L-2,3,4,5-tetrahydrodipicolinate N2-acetyltransferase | H2O + Acetyl-CoA + tetrahydrodipicolinate ⇌ CoA + L-2-Acetamido-6-oxopimelate | cytosol | 2.3.1.89 | 1598_._324_._peg_._2066 | -